A KEGG organism pathway
Organism: Cupriavidus sp. DF5525 (Prokaryotes > Bacteria > Betaproteobacteria > Cupriavidus)
Projected from a reference pathway through KEGG orthologs, so not all of it need apply to this organism.
Only part of this genome's gene assignments is listed here.

Reactions:
- Glutarate + 2-Oxoglutarate => (S)-2-Hydroxyglutarate + Succinate. Glutarate + 2-Oxoglutarate + Oxygen <=> (S)-2-Hydroxyglutarate + Succinate + CO2 (R12216, EC 1.14.11.64). Catalysed by glutarate dioxygenase: glaH (ABNX08_028675).
- [Dihydrolipoyllysine-residue succinyltransferase] S-glutaryldihydrolipoyllysine => Glutaryl-CoA. Glutaryl-CoA + Enzyme N6-(dihydrolipoyl)lysine <=> CoA + [Dihydrolipoyllysine-residue succinyltransferase] S-glutaryldihydrolipoyllysine (R02571, EC 2.3.1.61). Catalysed by 2-oxoglutarate dehydrogenase E2 component (dihydrolipoamide succinyltransferase): odhB (ABNX08_014075).

The pathway described above: Lysine degradation - Cupriavidus sp. DF5525
KEGG pathway cupd00310
Class: Metabolism > Amino acid metabolism
